A KEGG organism pathway
Organism: Idiomarina sp. OT37-5b (Prokaryotes > Bacteria > other Gammaproteobacteria > Idiomarina)
The steps and any description are KEGG's general ones. This genome's genes are matched to them by orthology.
Only part of this genome's gene assignments is listed here. (part 1 of 2)

## Reaction sequence 1
(1) 5-Phospho-alpha-D-ribose 1-diphosphate <=> 1-(5-Phospho-D-ribosyl)-ATP. 1-(5-Phospho-D-ribosyl)-ATP + Diphosphate <=> ATP + 5-Phospho-alpha-D-ribose 1-diphosphate (R01071, EC 2.4.2.17). Catalysed by ATP phosphoribosyltransferase: C5610_09080.
(2) 1-(5-Phospho-D-ribosyl)-ATP <=> Phosphoribosyl-AMP. 1-(5-Phospho-D-ribosyl)-ATP + H2O <=> Phosphoribosyl-AMP + Diphosphate (R04035, EC 3.6.1.31). Catalysed by phosphoribosyl-AMP cyclohydrolase / phosphoribosyl-ATP pyrophosphohydrolase: C5610_09115.
(3) Phosphoribosyl-AMP <=> 5-(5-Phospho-D-ribosylaminoformimino)-1-(5-phosphoribosyl)-imidazole-4-carboxamide. Phosphoribosyl-AMP + H2O <=> 5-(5-Phospho-D-ribosylaminoformimino)-1-(5-phosphoribosyl)-imidazole-4-carboxamide (R04037, EC 3.5.4.19). Catalysed by phosphoribosyl-AMP cyclohydrolase / phosphoribosyl-ATP pyrophosphohydrolase: C5610_09115.
(4) 5-(5-Phospho-D-ribosylaminoformimino)-1-(5-phosphoribosyl)-imidazole-4-carboxamide <=> N-(5'-Phospho-D-1'-ribulosylformimino)-5-amino-1-(5''-phospho-D-ribosyl)-4-imidazolecarboxamide (R04640, EC 5.3.1.16). Catalysed by phosphoribosylformimino-5-aminoimidazole carboxamide ribotide isomerase: hisA (C5610_09105).
(5) N-(5'-Phospho-D-1'-ribulosylformimino)-5-amino-1-(5''-phospho-D-ribosyl)-4-imidazolecarboxamide <=> D-erythro-1-(Imidazol-4-yl)glycerol 3-phosphate. N-(5'-Phospho-D-1'-ribulosylformimino)-5-amino-1-(5''-phospho-D-ribosyl)-4-imidazolecarboxamide + L-Glutamine <=> D-erythro-1-(Imidazol-4-yl)glycerol 3-phosphate + 1-(5'-Phosphoribosyl)-5-amino-4-imidazolecarboxamide + L-Glutamate (R04558, EC 4.3.2.10). Catalysed by imidazole glycerol-phosphate synthase subunit HisF: C5610_09110; imidazole glycerol-phosphate synthase subunit HisH: hisH (C5610_09100).
(6) D-erythro-1-(Imidazol-4-yl)glycerol 3-phosphate <=> 3-(Imidazol-4-yl)-2-oxopropyl phosphate. D-erythro-1-(Imidazol-4-yl)glycerol 3-phosphate <=> 3-(Imidazol-4-yl)-2-oxopropyl phosphate + H2O (R03457, EC 4.2.1.19). Catalysed by imidazoleglycerol-phosphate dehydratase / histidinol-phosphatase: C5610_09095.
(7) 3-(Imidazol-4-yl)-2-oxopropyl phosphate <=> L-Histidinol phosphate. L-Histidinol phosphate + 2-Oxoglutarate <=> 3-(Imidazol-4-yl)-2-oxopropyl phosphate + L-Glutamate (R03243, EC 2.6.1.9). Catalysed by histidinol-phosphate aminotransferase: C5610_06530, C5610_09090.
(8) L-Histidinol phosphate <=> L-Histidinol. L-Histidinol phosphate + H2O <=> L-Histidinol + Orthophosphate (R03013, EC 3.1.3.15). Catalysed by imidazoleglycerol-phosphate dehydratase / histidinol-phosphatase: C5610_09095.
(9) L-Histidinol <=> L-Histidinal. L-Histidinol + NAD+ <=> L-Histidinal + NADH + H+ (R03012, EC 1.1.1.23). Catalysed by histidinol dehydrogenase: hisD (C5610_09085).
(10) L-Histidinal <=> L-Histidine. L-Histidinal + H2O + NAD+ <=> L-Histidine + NADH + H+ (R01163, EC 1.1.1.23). Catalysed by histidinol dehydrogenase: hisD.

## Reaction sequence 2
(1) L-Glutamate <=> L-Glutamyl-tRNA(Glu). tRNA(Glu) + L-Glutamate + ATP <=> L-Glutamyl-tRNA(Glu) + Diphosphate + AMP (R05578, EC 6.1.1.17). Catalysed by glutamyl-tRNA synthetase: C5610_08875.
(2) L-Glutamyl-tRNA(Glu) <=> (S)-4-Amino-5-oxopentanoate. L-Glutamyl-tRNA(Glu) + NADPH + H+ <=> (S)-4-Amino-5-oxopentanoate + tRNA(Glu) + NADP+ (R04109, EC 1.2.1.70). Catalysed by glutamyl-tRNA reductase: C5610_04270.
(3) (S)-4-Amino-5-oxopentanoate <=> 5-Aminolevulinate. 5-Aminolevulinate <=> (S)-4-Amino-5-oxopentanoate (R02272, EC 5.4.3.8). Catalysed by glutamate-1-semialdehyde 2,1-aminomutase: hemL (C5610_11710).
(4) 5-Aminolevulinate <=> Porphobilinogen. 2 5-Aminolevulinate <=> Porphobilinogen + 2 H2O (R00036, EC 4.2.1.24). Catalysed by porphobilinogen synthase: C5610_12275.
(5) Porphobilinogen <=> Hydroxymethylbilane. 4 Porphobilinogen + H2O <=> Hydroxymethylbilane + 4 Ammonia (R00084, EC 2.5.1.61). Catalysed by hydroxymethylbilane synthase: C5610_13255.
(6) Hydroxymethylbilane <=> Uroporphyrinogen III. Hydroxymethylbilane <=> Uroporphyrinogen III + H2O (R03165, EC 4.2.1.75). Catalysed by uroporphyrinogen-III synthase: C5610_13260.
(7) Uroporphyrinogen III <=> Coproporphyrinogen III. Uroporphyrinogen III <=> Coproporphyrinogen III + 4 CO2 (R03197, EC 4.1.1.37). Catalysed by uroporphyrinogen decarboxylase: C5610_12045.
(8) Coproporphyrinogen III <=> Protoporphyrinogen IX. Coproporphyrinogen III + Oxygen <=> Protoporphyrinogen IX + 2 CO2 + 2 H2O (R03220, EC 1.3.3.3). Catalysed by coproporphyrinogen III oxidase: C5610_00110. Alternatively: Coproporphyrinogen III + 2 S-Adenosyl-L-methionine <=> Protoporphyrinogen IX + 2 CO2 + 2 L-Methionine + 2 5'-Deoxyadenosine (R06895, EC 1.3.98.3). Catalysed by oxygen-independent coproporphyrinogen III oxidase: hemN (C5610_00615).
(9) Protoporphyrinogen IX => Protoporphyrin. Protoporphyrinogen IX + 3 Acceptor <=> Protoporphyrin + 3 Reduced acceptor (R12605, EC 1.3.99.-). Catalysed by protoporphyrinogen IX oxidase: hemJ (C5610_11700).
(10) Protoporphyrin <=> Heme. Protoporphyrin + Fe2+ <=> Heme + 2 H+ (R00310, EC 4.98.1.1). Catalysed by protoporphyrin/coproporphyrin ferrochelatase: C5610_12185.

## Reaction sequence 3
(1) GTP <=> 2,5-Diamino-6-(5-phospho-D-ribosylamino)pyrimidin-4(3H)-one. GTP + 4 H2O <=> Formate + 2,5-Diamino-6-(5-phospho-D-ribosylamino)pyrimidin-4(3H)-one + 2 Orthophosphate (R00425, EC 3.5.4.25). Catalysed by 3,4-dihydroxy 2-butanone 4-phosphate synthase / GTP cyclohydrolase II: ribB (C5610_09250).
(2) 2,5-Diamino-6-(5-phospho-D-ribosylamino)pyrimidin-4(3H)-one <=> 5-Amino-6-(5'-phosphoribosylamino)uracil. 2,5-Diamino-6-(5-phospho-D-ribosylamino)pyrimidin-4(3H)-one + H2O <=> 5-Amino-6-(5'-phosphoribosylamino)uracil + Ammonia (R03459, EC 3.5.4.26). Catalysed by diaminohydroxyphosphoribosylaminopyrimidine deaminase / 5-amino-6-(5-phosphoribosylamino)uracil reductase: ribD (C5610_09255).
(3) 5-Amino-6-(5'-phosphoribosylamino)uracil <=> 5-Amino-6-(5'-phospho-D-ribitylamino)uracil. 5-Amino-6-(5'-phospho-D-ribitylamino)uracil + NADP+ <=> 5-Amino-6-(5'-phosphoribosylamino)uracil + NADPH + H+ (R03458, EC 1.1.1.193). Catalysed by diaminohydroxyphosphoribosylaminopyrimidine deaminase / 5-amino-6-(5-phosphoribosylamino)uracil reductase: ribD.
(4) 5-Amino-6-(5'-phospho-D-ribitylamino)uracil <=> 5-Amino-6-(1-D-ribitylamino)uracil. 5-Amino-6-(5'-phospho-D-ribitylamino)uracil + H2O <=> 5-Amino-6-(1-D-ribitylamino)uracil + Orthophosphate (R07280, EC 3.1.3.104). Catalysed by FMN hydrolase / 5-amino-6-(5-phospho-D-ribitylamino)uracil phosphatase: C5610_13230.
(5) New starting compound: D-Ribulose 5-phosphate <=> L-3,4-Dihydroxybutan-2-one 4-phosphate. D-Ribulose 5-phosphate <=> L-3,4-Dihydroxybutan-2-one 4-phosphate + Formate (R07281, EC 4.1.99.12). Catalysed by 3,4-dihydroxy 2-butanone 4-phosphate synthase / GTP cyclohydrolase II: ribB.
(6) 5-Amino-6-(1-D-ribitylamino)uracil + L-3,4-Dihydroxybutan-2-one 4-phosphate <=> 6,7-Dimethyl-8-(D-ribityl)lumazine. 5-Amino-6-(1-D-ribitylamino)uracil + L-3,4-Dihydroxybutan-2-one 4-phosphate <=> 6,7-Dimethyl-8-(D-ribityl)lumazine + 2 H2O + Orthophosphate (R04457, EC 2.5.1.78). Catalysed by 6,7-dimethyl-8-ribityllumazine synthase: C5610_11105.
(7) 6,7-Dimethyl-8-(D-ribityl)lumazine <=> Riboflavin. 2 6,7-Dimethyl-8-(D-ribityl)lumazine <=> Riboflavin + 5-Amino-6-(1-D-ribitylamino)uracil (R00066, EC 2.5.1.9). Catalysed by riboflavin synthase: C5610_06755.
(8) Riboflavin <=> FMN. ATP + Riboflavin <=> ADP + FMN (R00549, EC 2.7.1.26). Catalysed by riboflavin kinase / FMN adenylyltransferase: C5610_03060.
(9) FMN <=> FAD. ATP + FMN <=> Diphosphate + FAD (R00161, EC 2.7.7.2). Catalysed by riboflavin kinase / FMN adenylyltransferase: C5610_03060.

## Reaction sequence 4 (genes listed for only part of it)
(1) Chorismate <=> 4-Hydroxybenzoate. 4-Hydroxybenzoate + Pyruvate <=> Chorismate (R01302, EC 4.1.3.40). Catalysed by chorismate lyase: C5610_00995.
(2) 4-Hydroxybenzoate + all-trans-Polyprenyl diphosphate <=> 4-Hydroxy-3-polyprenylbenzoate. all-trans-Polyprenyl diphosphate + 4-Hydroxybenzoate <=> 4-Hydroxy-3-polyprenylbenzoate + Diphosphate (R05000, EC 2.5.1.39). Catalysed by 4-hydroxybenzoate polyprenyltransferase: ubiA (C5610_00990).
(3) 4-Hydroxy-3-polyprenylbenzoate <=> 2-Polyprenylphenol. 2-Polyprenylphenol + CO2 <=> 4-Hydroxy-3-polyprenylbenzoate (R04985, EC 4.1.1.98). Catalysed by 4-hydroxy-3-polyprenylbenzoate decarboxylase: C5610_12250; flavin prenyltransferase: C5610_11785.
(4) 2-Polyprenylphenol <=> 2-Polyprenyl-6-hydroxyphenol. 2-Polyprenylphenol + NADPH + H+ + Oxygen <=> 2-Polyprenyl-6-hydroxyphenol + NADP+ + H2O (R08768, EC 1.14.13.240). Catalysed by 2-polyprenylphenol 6-hydroxylase: C5610_10895.
(5) 2-Polyprenyl-6-hydroxyphenol <=> 2-Polyprenyl-6-methoxyphenol. 2-Polyprenyl-6-hydroxyphenol + S-Adenosyl-L-methionine <=> 2-Polyprenyl-6-methoxyphenol + S-Adenosyl-L-homocysteine (R08769, EC 2.1.1.222). Catalysed by 2-polyprenyl-6-hydroxyphenyl methylase / 3-demethylubiquinone-9 3-methyltransferase: C5610_06545.
(6) 2-Polyprenyl-6-methoxyphenol <=> 2-Methoxy-6-all-trans-polyprenyl-1,4-benzoquinol. Reaction R12658.
(7) 2-Methoxy-6-all-trans-polyprenyl-1,4-benzoquinol <=> 5-Methoxy-2-methyl-3-(all-trans-polyprenyl)benzene-1,4-diol. S-Adenosyl-L-methionine + 2-Methoxy-6-all-trans-polyprenyl-1,4-benzoquinol <=> S-Adenosyl-L-homocysteine + 5-Methoxy-2-methyl-3-(all-trans-polyprenyl)benzene-1,4-diol (R09737, EC 2.1.1.201). Catalysed by demethylmenaquinone methyltransferase / 2-methoxy-6-polyprenyl-1,4-benzoquinol methylase: C5610_12315.
(8) 5-Methoxy-2-methyl-3-(all-trans-polyprenyl)benzene-1,4-diol <=> 3-Demethylubiquinol. 5-Methoxy-2-methyl-3-(all-trans-polyprenyl)benzene-1,4-diol + Reduced acceptor + Oxygen <=> 3-Demethylubiquinol + Acceptor + H2O (R12067, EC 1.14.99.60). Catalysed by 3-demethoxyubiquinol 3-hydroxylase: C5610_04180.
(9) 3-Demethylubiquinol <=> Ubiquinol. S-Adenosyl-L-methionine + 3-Demethylubiquinol <=> S-Adenosyl-L-homocysteine + Ubiquinol (R12657, EC 2.1.1.64). Catalysed by 2-polyprenyl-6-hydroxyphenyl methylase / 3-demethylubiquinone-9 3-methyltransferase: C5610_06545.

## Reaction sequence 5
(1) Phosphoenolpyruvate + D-Erythrose 4-phosphate <=> 2-Dehydro-3-deoxy-D-arabino-heptonate 7-phosphate. Phosphoenolpyruvate + D-Erythrose 4-phosphate + H2O <=> 2-Dehydro-3-deoxy-D-arabino-heptonate 7-phosphate + Orthophosphate (R01826, EC 2.5.1.54). Catalysed by 3-deoxy-7-phosphoheptulonate synthase: C5610_06335.
(2) 2-Dehydro-3-deoxy-D-arabino-heptonate 7-phosphate <=> 3-Dehydroquinate. 2-Dehydro-3-deoxy-D-arabino-heptonate 7-phosphate <=> 3-Dehydroquinate + Orthophosphate (R03083, EC 4.2.3.4). Catalysed by 3-dehydroquinate synthase: C5610_12960.
(3) 3-Dehydroquinate <=> 3-Dehydroshikimate. 3-Dehydroquinate <=> 3-Dehydroshikimate + H2O (R03084, EC 4.2.1.10). Catalysed by 3-dehydroquinate dehydratase II: aroQ (C5610_11930).
(4) 3-Dehydroshikimate <=> Shikimate. Shikimate + NADP+ <=> 3-Dehydroshikimate + NADPH + H+ (R02413, EC 1.1.1.25). Catalysed by shikimate dehydrogenase: C5610_00115.
(5) Shikimate <=> Shikimate 3-phosphate. ATP + Shikimate <=> ADP + Shikimate 3-phosphate (R02412, EC 2.7.1.71). Catalysed by shikimate kinase: C5610_12955.
(6) Shikimate 3-phosphate <=> 5-O-(1-Carboxyvinyl)-3-phosphoshikimate. Phosphoenolpyruvate + Shikimate 3-phosphate <=> Orthophosphate + 5-O-(1-Carboxyvinyl)-3-phosphoshikimate (R03460, EC 2.5.1.19). Catalysed by 3-phosphoshikimate 1-carboxyvinyltransferase: aroA (C5610_06525).
(7) 5-O-(1-Carboxyvinyl)-3-phosphoshikimate <=> Chorismate. 5-O-(1-Carboxyvinyl)-3-phosphoshikimate <=> Chorismate + Orthophosphate (R01714, EC 4.2.3.5). Catalysed by chorismate synthase: C5610_04445.

## Reaction sequence 6
(1) Chorismate <=> Anthranilate. Chorismate + Ammonia <=> Anthranilate + Pyruvate + H2O (R00985, EC 4.1.3.27). Catalysed by anthranilate synthase component I: C5610_08705; anthranilate synthase component II: C5610_08710. Alternatively: Chorismate + L-Glutamine <=> Anthranilate + Pyruvate + L-Glutamate (R00986, EC 4.1.3.27). Catalysed by anthranilate synthase component I: C5610_08705; anthranilate synthase component II: C5610_08710.
(2) Anthranilate <=> N-(5-Phospho-D-ribosyl)anthranilate. N-(5-Phospho-D-ribosyl)anthranilate + Diphosphate <=> Anthranilate + 5-Phospho-alpha-D-ribose 1-diphosphate (R01073, EC 2.4.2.18). Catalysed by anthranilate phosphoribosyltransferase: trpD (C5610_08715).
(3) N-(5-Phospho-D-ribosyl)anthranilate <=> 1-(2-Carboxyphenylamino)-1-deoxy-D-ribulose 5-phosphate (R03509, EC 5.3.1.24). Catalysed by indole-3-glycerol phosphate synthase / phosphoribosylanthranilate isomerase: C5610_08720.
(4) 1-(2-Carboxyphenylamino)-1-deoxy-D-ribulose 5-phosphate <=> Indoleglycerol phosphate. 1-(2-Carboxyphenylamino)-1-deoxy-D-ribulose 5-phosphate <=> Indoleglycerol phosphate + CO2 + H2O (R03508, EC 4.1.1.48). Catalysed by indole-3-glycerol phosphate synthase / phosphoribosylanthranilate isomerase: C5610_08720.
(5) Indoleglycerol phosphate <=> L-Tryptophan. L-Serine + Indoleglycerol phosphate <=> L-Tryptophan + D-Glyceraldehyde 3-phosphate + H2O (R02722, EC 4.2.1.20). Catalysed by tryptophan synthase alpha chain: C5610_08730; tryptophan synthase beta chain: trpB (C5610_08725).

## Reaction sequence 7
(1) Acetyl-CoA + Oxaloacetate <=> Citrate. Citrate + CoA <=> Acetyl-CoA + H2O + Oxaloacetate (R00351, EC 2.3.3.1, 2.3.3.5). Catalysed by citrate synthase: gltA (C5610_07530); 2-methylcitrate synthase: C5610_07095.
(2) Citrate <=> cis-Aconitate. Citrate <=> cis-Aconitate + H2O (R01325, EC 4.2.1.3). Catalysed by aconitate hydratase: acnA (C5610_07650); aconitate hydratase 2 / 2-methylisocitrate dehydratase: acnB (C5610_01905).
(3) cis-Aconitate <=> Isocitrate. Isocitrate <=> cis-Aconitate + H2O (R01900, EC 4.2.1.3). Catalysed by aconitate hydratase: acnA; aconitate hydratase 2 / 2-methylisocitrate dehydratase: acnB.
(4) Isocitrate <=> Glyoxylate. Isocitrate <=> Succinate + Glyoxylate (R00479, EC 4.1.3.1). Catalysed by isocitrate/methylisocitrate lyase: C5610_10615.
(5) Acetyl-CoA + Glyoxylate <=> (S)-Malate. (S)-Malate + CoA <=> Acetyl-CoA + H2O + Glyoxylate (R00472, EC 2.3.3.9). Catalysed by malate synthase: C5610_10610.
(6) (S)-Malate <=> Oxaloacetate. (S)-Malate + NAD+ <=> Oxaloacetate + NADH + H+ (R00342, EC 1.1.1.37). Catalysed by malate dehydrogenase: C5610_01940.

## Reaction sequence 8
(1) L-Serine <=> O-Acetyl-L-serine. L-Serine + Acetyl-CoA <=> O-Acetyl-L-serine + CoA (R00586, EC 2.3.1.30). Catalysed by serine O-acetyltransferase: cysE (C5610_00155).
(2) O-Acetyl-L-serine + Hydrogen sulfide <=> L-Cysteine. O-Acetyl-L-serine + Hydrogen sulfide <=> L-Cysteine + Acetate (R00897, EC 2.5.1.47). Catalysed by cysteine synthase: C5610_11210.

## Reaction sequence 9 (genes listed for only part of it)
(1) D-Glyceraldehyde 3-phosphate + Pyruvate <=> 1-Deoxy-D-xylulose 5-phosphate. Pyruvate + D-Glyceraldehyde 3-phosphate <=> 1-Deoxy-D-xylulose 5-phosphate + CO2 (R05636, EC 2.2.1.7). Catalysed by 1-deoxy-D-xylulose-5-phosphate synthase: C5610_11085.
(2) 1-Deoxy-D-xylulose 5-phosphate <=> 2-C-Methyl-D-erythritol 4-phosphate. 2-C-Methyl-D-erythritol 4-phosphate + NADP+ <=> 1-Deoxy-D-xylulose 5-phosphate + NADPH + H+ (R05688, EC 1.1.1.267). Catalysed by 1-deoxy-D-xylulose-5-phosphate reductoisomerase: C5610_04775.
(3) 2-C-Methyl-D-erythritol 4-phosphate <=> 4-(Cytidine 5'-diphospho)-2-C-methyl-D-erythritol. 2-C-Methyl-D-erythritol 4-phosphate + CTP <=> 4-(Cytidine 5'-diphospho)-2-C-methyl-D-erythritol + Diphosphate (R05633, EC 2.7.7.60). Catalysed by 2-C-methyl-D-erythritol 4-phosphate cytidylyltransferase: C5610_05060.
(4) 4-(Cytidine 5'-diphospho)-2-C-methyl-D-erythritol <=> 2-Phospho-4-(cytidine 5'-diphospho)-2-C-methyl-D-erythritol. 4-(Cytidine 5'-diphospho)-2-C-methyl-D-erythritol + ATP <=> 2-Phospho-4-(cytidine 5'-diphospho)-2-C-methyl-D-erythritol + ADP (R05634, EC 2.7.1.148). Catalysed by 4-diphosphocytidyl-2-C-methyl-D-erythritol kinase: C5610_04260.
(5) 2-Phospho-4-(cytidine 5'-diphospho)-2-C-methyl-D-erythritol <=> 2-C-Methyl-D-erythritol 2,4-cyclodiphosphate. 2-Phospho-4-(cytidine 5'-diphospho)-2-C-methyl-D-erythritol <=> 2-C-Methyl-D-erythritol 2,4-cyclodiphosphate + CMP (R05637, EC 4.6.1.12). Catalysed by 2-C-methyl-D-erythritol 2,4-cyclodiphosphate synthase: C5610_05065.
(6) 2-C-Methyl-D-erythritol 2,4-cyclodiphosphate <=> 1-Hydroxy-2-methyl-2-butenyl 4-diphosphate. 2-C-Methyl-D-erythritol 2,4-cyclodiphosphate + 2 Reduced ferredoxin <=> 1-Hydroxy-2-methyl-2-butenyl 4-diphosphate + H2O + 2 Oxidized ferredoxin (R08689, EC 1.17.7.1). Catalysed by (E)-4-hydroxy-3-methylbut-2-enyl-diphosphate synthase: C5610_02220. Alternatively: 1-Hydroxy-2-methyl-2-butenyl 4-diphosphate + H2O + Oxidized flavodoxin <=> 2-C-Methyl-D-erythritol 2,4-cyclodiphosphate + Reduced flavodoxin (R10859, EC 1.17.7.3). Catalysed by (E)-4-hydroxy-3-methylbut-2-enyl-diphosphate synthase: C5610_02220.
(7) 1-Hydroxy-2-methyl-2-butenyl 4-diphosphate <=> Isopentenyl diphosphate. 1-Hydroxy-2-methyl-2-butenyl 4-diphosphate + 2 Reduced ferredoxin + 2 H+ <=> Isopentenyl diphosphate + 2 Oxidized ferredoxin + H2O (R05884, EC 1.17.7.4). Catalysed by 4-hydroxy-3-methylbut-2-en-1-yl diphosphate reductase: C5610_03080.
(8) Isopentenyl diphosphate <=> Dimethylallyl diphosphate. Reaction R01123.

## Reaction sequence 10
(1) Chorismate <=> 4-Hydroxybenzoate. Reaction R01302 (C5610_00995), as in step 1 of reaction sequence 4.
(2) 4-Hydroxybenzoate + all-trans-Polyprenyl diphosphate <=> 4-Hydroxy-3-polyprenylbenzoate. Reaction R05000 (ubiA), as in step 2 of reaction sequence 4.
(3) 4-Hydroxy-3-polyprenylbenzoate <=> 2-Polyprenylphenol. Reaction R04985 (C5610_12250, C5610_11785), as in step 3 of reaction sequence 4.
(4) 2-Polyprenylphenol <=> 2-Polyprenyl-6-hydroxyphenol. 2-Polyprenylphenol + Prephenate + Acceptor <=> 2-Polyprenyl-6-hydroxyphenol + Phenylpyruvate + CO2 + Reduced acceptor (R13439, EC 1.97.1.15). Catalysed by 2-(all-trans-polyprenyl)phenol 6-hydroxylase (prephenate) UbiU: C5610_00625; 2-(all-trans-polyprenyl)phenol 6-hydroxylase (prephenate) UbiV: C5610_00630.
(5) 2-Polyprenyl-6-hydroxyphenol <=> 2-Polyprenyl-6-methoxyphenol. Reaction R08769 (C5610_06545), as in step 5 of reaction sequence 4.
(6) 2-Polyprenyl-6-methoxyphenol <=> 2-Methoxy-6-all-trans-polyprenyl-1,4-benzoquinol. 2-Polyprenyl-6-methoxyphenol + Prephenate + Acceptor <=> 2-Methoxy-6-all-trans-polyprenyl-1,4-benzoquinol + Phenylpyruvate + CO2 + Reduced acceptor (R13440, EC 1.97.1.15). Catalysed by 2-(all-trans-polyprenyl)phenol 6-hydroxylase (prephenate) UbiU: C5610_00625; 2-(all-trans-polyprenyl)phenol 6-hydroxylase (prephenate) UbiV: C5610_00630.
(7) 2-Methoxy-6-all-trans-polyprenyl-1,4-benzoquinol <=> 5-Methoxy-2-methyl-3-(all-trans-polyprenyl)benzene-1,4-diol. Reaction R09737 (C5610_12315), as in step 7 of reaction sequence 4.
(8) 5-Methoxy-2-methyl-3-(all-trans-polyprenyl)benzene-1,4-diol <=> 3-Demethylubiquinol. 5-Methoxy-2-methyl-3-(all-trans-polyprenyl)benzene-1,4-diol + Prephenate + Acceptor <=> 3-Demethylubiquinol + Phenylpyruvate + CO2 + Reduced acceptor (R13441, EC 1.97.1.15). Catalysed by 2-(all-trans-polyprenyl)phenol 6-hydroxylase (prephenate) UbiU: C5610_00625; 2-(all-trans-polyprenyl)phenol 6-hydroxylase (prephenate) UbiV: C5610_00630.
(9) 3-Demethylubiquinol <=> Ubiquinol. Reaction R12657 (C5610_06545), as in step 9 of reaction sequence 4.

## Reaction sequence 11 (genes listed for only part of it)
(1) L-Aspartate <=> 4-Phospho-L-aspartate. ATP + L-Aspartate <=> ADP + 4-Phospho-L-aspartate (R00480, EC 2.7.2.4). Catalysed by aspartate kinase: C5610_07175; bifunctional aspartokinase / homoserine dehydrogenase 2: C5610_12925.
(2) 4-Phospho-L-aspartate <=> L-Aspartate 4-semialdehyde. L-Aspartate 4-semialdehyde + Orthophosphate + NADP+ <=> 4-Phospho-L-aspartate + NADPH + H+ (R02291, EC 1.2.1.11). Catalysed by aspartate-semialdehyde dehydrogenase: C5610_03700.
(3) L-Aspartate 4-semialdehyde <=> (2S,4S)-4-Hydroxy-2,3,4,5-tetrahydrodipicolinate. L-Aspartate 4-semialdehyde + Pyruvate <=> (2S,4S)-4-Hydroxy-2,3,4,5-tetrahydrodipicolinate + H2O (R10147, EC 4.3.3.7). Catalysed by 4-hydroxy-tetrahydrodipicolinate synthase: C5610_07285.
(4) (2S,4S)-4-Hydroxy-2,3,4,5-tetrahydrodipicolinate <=> 2,3,4,5-Tetrahydrodipicolinate. 2,3,4,5-Tetrahydrodipicolinate + NAD+ + H2O <=> (2S,4S)-4-Hydroxy-2,3,4,5-tetrahydrodipicolinate + NADH + H+ (R04198, EC 1.17.1.8). Catalysed by 4-hydroxy-tetrahydrodipicolinate reductase: C5610_03955. Alternatively: 2,3,4,5-Tetrahydrodipicolinate + NADP+ + H2O <=> (2S,4S)-4-Hydroxy-2,3,4,5-tetrahydrodipicolinate + NADPH + H+ (R04199, EC 1.17.1.8). Catalysed by 4-hydroxy-tetrahydrodipicolinate reductase: C5610_03955.
(5) 2,3,4,5-Tetrahydrodipicolinate <=> LL-2,6-Diaminoheptanedioate. Reaction R07613.
(6) LL-2,6-Diaminoheptanedioate <=> meso-2,6-Diaminoheptanedioate (R02735, EC 5.1.1.7). Catalysed by diaminopimelate epimerase: C5610_13245.
(7) meso-2,6-Diaminoheptanedioate <=> L-Lysine. meso-2,6-Diaminoheptanedioate <=> L-Lysine + CO2 (R00451, EC 4.1.1.20). Catalysed by diaminopimelate decarboxylase: lysA (C5610_13250).

## Reaction sequence 12
(1) L-Valine <=> 3-Methyl-2-oxobutanoic acid. L-Valine + 2-Oxoglutarate <=> 3-Methyl-2-oxobutanoic acid + L-Glutamate (R01214, EC 2.6.1.42). Catalysed by branched-chain amino acid aminotransferase: C5610_05040.
(2) 3-Methyl-2-oxobutanoic acid <=> 2-Dehydropantoate. 5,10-Methylenetetrahydrofolate + 3-Methyl-2-oxobutanoic acid + H2O <=> Tetrahydrofolate + 2-Dehydropantoate (R01226, EC 2.1.2.11). Catalysed by 3-methyl-2-oxobutanoate hydroxymethyltransferase: panB (C5610_11755).
(3) 2-Dehydropantoate <=> (R)-Pantoate. (R)-Pantoate + NADP+ <=> 2-Dehydropantoate + NADPH + H+ (R02472, EC 1.1.1.169). Catalysed by 2-dehydropantoate 2-reductase: C5610_09245.
(4) New starting compound: L-Aspartate <=> beta-Alanine. L-Aspartate <=> beta-Alanine + CO2 (R00489, EC 4.1.1.11). Catalysed by aspartate 1-decarboxylase: panP (C5610_11765).
(5) (R)-Pantoate + beta-Alanine <=> Pantothenate. ATP + (R)-Pantoate + beta-Alanine <=> AMP + Diphosphate + Pantothenate (R02473, EC 6.3.2.1). Catalysed by pantoate--beta-alanine ligase: C5610_11760.

## Reaction sequence 13 (genes listed for only part of it)
(1) Ammonia <=> L-Glutamine. ATP + L-Glutamate + Ammonia <=> ADP + Orthophosphate + L-Glutamine (R00253, EC 6.3.1.2). Catalysed by glutamine synthetase: glnA (C5610_12785).
(2) L-Glutamine <=> Carbamoyl phosphate. 2 ATP + L-Glutamine + HCO3- + H2O <=> 2 ADP + Orthophosphate + L-Glutamate + Carbamoyl phosphate (R00575, EC 6.3.5.5). Catalysed by carbamoyl-phosphate synthase large subunit: carB (C5610_03965); carbamoyl-phosphate synthase small subunit: C5610_03960.
(3) Carbamoyl phosphate <=> L-Citrulline. Carbamoyl phosphate + L-Ornithine <=> Orthophosphate + L-Citrulline (R01398, EC 2.1.3.3). Catalysed by ornithine carbamoyltransferase: C5610_10585.
(4) L-Citrulline <=> N-(L-Arginino)succinate. ATP + L-Citrulline + L-Aspartate <=> AMP + Diphosphate + N-(L-Arginino)succinate (R01954, EC 6.3.4.5). Catalysed by argininosuccinate synthase: C5610_10580.
(5) N-(L-Arginino)succinate <=> L-Arginine. N-(L-Arginino)succinate <=> Fumarate + L-Arginine (R01086, EC 4.3.2.1). Catalysed by argininosuccinate lyase / amino-acid N-acetyltransferase: C5610_10575.
(6) L-Arginine <=> CO2 + Ammonia. Reaction R13308.

## Reaction sequence 14 (genes listed for only part of it)
(1) L-Aspartate <=> 4-Phospho-L-aspartate. Reaction R00480 (C5610_07175, C5610_12925), as in step 1 of reaction sequence 11.
(2) 4-Phospho-L-aspartate <=> L-Aspartate 4-semialdehyde. Reaction R02291 (C5610_03700), as in step 2 of reaction sequence 11.
(3) L-Aspartate 4-semialdehyde <=> L-Homoserine. L-Homoserine + NAD+ <=> L-Aspartate 4-semialdehyde + NADH + H+ (R01773, EC 1.1.1.3). Catalysed by bifunctional aspartokinase / homoserine dehydrogenase 2: C5610_12925. Alternatively: L-Homoserine + NADP+ <=> L-Aspartate 4-semialdehyde + NADPH + H+ (R01775, EC 1.1.1.3). Catalysed by bifunctional aspartokinase / homoserine dehydrogenase 2: C5610_12925.
(4) L-Homoserine <=> O-Phospho-L-homoserine. Reaction R01771.
(5) O-Phospho-L-homoserine <=> L-Threonine. Reaction R01466.

## Reaction sequence 15
(1) Chorismate <=> Prephenate (R01715, EC 5.4.99.5). Catalysed by chorismate mutase / prephenate dehydrogenase: tyrA (C5610_08545).
(2) Prephenate <=> Phenylpyruvate. Prephenate <=> Phenylpyruvate + H2O + CO2 (R01373, EC 4.2.1.51). Catalysed by prephenate dehydratase: C5610_00190.
(3) Phenylpyruvate <=> L-Phenylalanine. L-Phenylalanine + 2-Oxoglutarate <=> Phenylpyruvate + L-Glutamate (R00694, EC 2.6.1.1, 2.6.1.9). Catalysed by aspartate aminotransferase: C5610_08930; histidinol-phosphate aminotransferase: C5610_06530, C5610_09090.

## Reaction sequence 16 (genes listed for only part of it)
(1) Dimethylallyl diphosphate + Isopentenyl diphosphate <=> Geranyl diphosphate. Dimethylallyl diphosphate + Isopentenyl diphosphate <=> Diphosphate + Geranyl diphosphate (R01658, EC 2.5.1.1). Catalysed by farnesyl diphosphate synthase: C5610_11080.
(2) Geranyl diphosphate + Isopentenyl diphosphate <=> trans,trans-Farnesyl diphosphate. Geranyl diphosphate + Isopentenyl diphosphate <=> Diphosphate + trans,trans-Farnesyl diphosphate (R02003, EC 2.5.1.10). Catalysed by farnesyl diphosphate synthase: C5610_11080.
(3) trans,trans-Farnesyl diphosphate + Isopentenyl diphosphate <=> Geranylgeranyl diphosphate. Reaction R02061.

## Reaction sequence 17 (genes listed for only part of it)
(1) D-Glucose 1-phosphate <=> dTDP-glucose. dTTP + D-Glucose 1-phosphate <=> Diphosphate + dTDP-glucose (R02328, EC 2.7.7.24). Catalysed by glucose-1-phosphate thymidylyltransferase: rfbA (C5610_02490).
(2) dTDP-glucose <=> dTDP-4-oxo-6-deoxy-D-glucose. dTDP-glucose <=> dTDP-4-oxo-6-deoxy-D-glucose + H2O (R06513, EC 4.2.1.46). Catalysed by dTDP-glucose 4,6-dehydratase: rfbB (C5610_02485).
(3) dTDP-4-oxo-6-deoxy-D-glucose <=> dTDP-4-dehydro-beta-L-rhamnose. Reaction R06514.
(4) dTDP-4-dehydro-beta-L-rhamnose <=> dTDP-L-rhamnose. Reaction R02777.

## Further reactions
3-Oxo-OPC8-CoA <=> OPC6-CoA. OPC6-CoA + Acetyl-CoA <=> CoA + 3-Oxo-OPC8-CoA (R07891, EC 2.3.1.16). Catalysed by acetyl-CoA acyltransferase: C5610_00050, C5610_03880.
3-Oxo-OPC6-CoA <=> OPC4-CoA. OPC4-CoA + Acetyl-CoA <=> CoA + 3-Oxo-OPC6-CoA (R07895, EC 2.3.1.16). Catalysed by acetyl-CoA acyltransferase: C5610_00050, C5610_03880.
3-Oxo-OPC4-CoA <=> (+)-7-Isojasmonic acid CoA. (+)-7-Isojasmonic acid CoA + Acetyl-CoA <=> CoA + 3-Oxo-OPC4-CoA (R07899, EC 2.3.1.16). Catalysed by acetyl-CoA acyltransferase: C5610_00050, C5610_03880.
Acetyl-CoA <=> Acetoacetyl-CoA. 2 Acetyl-CoA <=> CoA + Acetoacetyl-CoA (R00238, EC 2.3.1.16, 2.3.1.9). Catalysed by acetyl-CoA C-acetyltransferase: C5610_04550; acetyl-CoA acyltransferase: C5610_00050, C5610_03880.
trans-Anhydromevalonate 5-phosphate <=> Isopentenyl phosphate. trans-Anhydromevalonate 5-phosphate <=> Isopentenyl phosphate + CO2 (R12895, EC 4.1.1.126). Catalysed by flavin prenyltransferase: C5610_11785.
Pyruvate <=> (S)-2-Acetolactate. (S)-2-Acetolactate + CO2 <=> 2 Pyruvate (R00226, EC 2.2.1.6). Catalysed by acetolactate synthase I/II/III large subunit: C5610_07150, C5610_13415.
2-Oxobutanoate <=> (S)-2-Aceto-2-hydroxybutanoate. Pyruvate + 2-Oxobutanoate <=> (S)-2-Aceto-2-hydroxybutanoate + CO2 (R08648, EC 2.2.1.6). Catalysed by acetolactate synthase I/II/III large subunit: C5610_07150, C5610_13415.
(S)-3-Methyl-2-oxopentanoic acid <=> L-Isoleucine. L-Isoleucine + 2-Oxoglutarate <=> (S)-3-Methyl-2-oxopentanoic acid + L-Glutamate (R02199, EC 2.6.1.42). Catalysed by branched-chain amino acid aminotransferase: C5610_05040.
2-Phosphoglycolate <=> Glycolate. 2-Phosphoglycolate + H2O <=> Glycolate + Orthophosphate (R01334, EC 3.1.3.18). Catalysed by phosphoglycolate phosphatase: C5610_06475.
Hydrogen peroxide <=> Oxygen. 2 Hydrogen peroxide <=> Oxygen + 2 H2O (R00009, EC 1.11.1.6). Catalysed by catalase: C5610_04715.
Glycine <=> L-Serine. 5,10-Methylenetetrahydrofolate + Glycine + H2O <=> Tetrahydrofolate + L-Serine (R00945, EC 2.1.2.1). Catalysed by glycine hydroxymethyltransferase: glyA (C5610_09265).
Hydroxypyruvate <=> D-Glycerate. D-Glycerate + NAD+ <=> Hydroxypyruvate + NADH + H+ (R01388, EC 1.1.1.29). Catalysed by glycerate dehydrogenase: C5610_07840.
Glycine <=> Ammonia. Glycine + Tetrahydrofolate + NAD+ <=> 5,10-Methylenetetrahydrofolate + Ammonia + CO2 + NADH + H+ (R01221, EC 1.4.1.27). Catalysed by glycine cleavage system P protein (glycine dehydrogenase): C5610_10875; dihydrolipoyl dehydrogenase: lpdA (C5610_01855); glycine cleavage system T protein (aminomethyltransferase): gcvT (C5610_10885); glycine cleavage system H protein: gcvH (C5610_10880).
Demethylmenaquinol <=> Menaquinol. Demethylmenaquinol + S-Adenosyl-L-methionine <=> Menaquinol + S-Adenosyl-L-homocysteine (R09736, EC 2.1.1.163). Catalysed by demethylmenaquinone methyltransferase / 2-methoxy-6-polyprenyl-1,4-benzoquinol methylase: C5610_12315.
Uroporphyrinogen III <=> Precorrin 2. 2 S-Adenosyl-L-methionine + Uroporphyrinogen III <=> 2 S-Adenosyl-L-homocysteine + Precorrin 2 (R03194, EC 2.1.1.107). Catalysed by uroporphyrin-III C-methyltransferase: C5610_13265.
Anthraniloyl-CoA <=> 2-Methylquinolin-4-ol. Anthraniloyl-CoA + 2 Malonyl-CoA <=> 2-Methylquinolin-4-ol + 3 CO2 + 3 CoA (R12049, EC 2.3.1.-). Catalysed by acyl carrier protein: C5610_06435.
Indoleglycerol phosphate <=> Indole. Indoleglycerol phosphate <=> Indole + D-Glyceraldehyde 3-phosphate (R02340, EC 4.2.1.20). Catalysed by tryptophan synthase alpha chain: C5610_08730; tryptophan synthase beta chain: trpB.
L-Methionine <=> S-Adenosyl-L-methionine. Orthophosphate + Diphosphate + S-Adenosyl-L-methionine <=> ATP + L-Methionine + H2O (R00177, EC 2.5.1.6). Catalysed by S-adenosylmethionine synthetase: metK (C5610_11560).
L-Tryptophan <=> 7-Chloro-L-tryptophan. L-Tryptophan + FADH2 + Cl- + Oxygen + H+ <=> 7-Chloro-L-tryptophan + FAD + 2 H2O (R09570, EC 1.14.19.9). Catalysed by tryptophan 7-halogenase: C5610_03930.
L-Arogenate <=> L-Phenylalanine. L-Arogenate <=> L-Phenylalanine + H2O + CO2 (R00691, EC 4.2.1.51). Catalysed by prephenate dehydratase: C5610_00190.
L-Glutamate + L-Cysteine => gamma-L-Glutamyl-L-cysteine. ATP + L-Glutamate + L-Cysteine <=> ADP + Orthophosphate + gamma-L-Glutamyl-L-cysteine (R00894, EC 6.3.2.2). Catalysed by glutamate---cysteine ligase: C5610_08595.
trans,trans-Farnesyl diphosphate <=> di-trans,poly-cis-Undecaprenyl diphosphate. trans,trans-Farnesyl diphosphate + 8 Isopentenyl diphosphate <=> di-trans,poly-cis-Undecaprenyl diphosphate + 8 Diphosphate (R06447, EC 2.5.1.31). Catalysed by undecaprenyl diphosphate synthase: C5610_04765.
trans,trans-Farnesyl diphosphate <=> all-trans-Octaprenyl diphosphate. trans,trans-Farnesyl diphosphate + 5 Isopentenyl diphosphate <=> all-trans-Octaprenyl diphosphate + 5 Diphosphate (R09248, EC 2.5.1.90). Catalysed by octaprenyl-diphosphate synthase: C5610_01945.
Acyl-carrier protein + Malonyl-CoA <=> Malonyl-[acyl-carrier protein]. Malonyl-CoA + Acyl-carrier protein <=> CoA + Malonyl-[acyl-carrier protein] (R01626, EC 2.3.1.39). Catalysed by [acyl-carrier-protein] S-malonyltransferase: fabD (C5610_06445).
Acetyl-CoA <=> Malonyl-CoA. ATP + Acetyl-CoA + HCO3- <=> ADP + Orthophosphate + Malonyl-CoA (R00742, EC 6.4.1.2). Catalysed by acetyl-CoA carboxylase, biotin carboxylase subunit: accC (C5610_11940); acetyl-CoA carboxylase carboxyl transferase subunit alpha: C5610_08360; acetyl-CoA carboxylase carboxyl transferase subunit beta: C5610_03715; acetyl-CoA carboxylase biotin carboxyl carrier protein: C5610_11935.
Acetaldehyde <=> Acetate. Acetaldehyde + NAD+ + H2O <=> Acetate + NADH + H+ (R00710, EC 1.2.1.3). Catalysed by aldehyde dehydrogenase (NAD+): C5610_09950.
Acetate <=> Acetyl-CoA. ATP + Acetate + CoA <=> AMP + Diphosphate + Acetyl-CoA (R00235, EC 6.2.1.1). Catalysed by acetyl-CoA synthetase: acs (C5610_02675).
Propanoyl-CoA + Acetyl-CoA <=> 2-Methylacetoacetyl-CoA. Propanoyl-CoA + Acetyl-CoA <=> CoA + 2-Methylacetoacetyl-CoA (R00927, EC 2.3.1.16). Catalysed by acetyl-CoA acyltransferase: C5610_00050, C5610_03880.
cis-beta-D-Glucosyl-2-hydroxycinnamate <=> cis-2-Hydroxycinnamate. cis-beta-D-Glucosyl-2-hydroxycinnamate + H2O <=> cis-2-Hydroxycinnamate + D-Glucose (R04998, EC 3.2.1.21). Catalysed by beta-glucosidase: C5610_07015, C5610_12550; beta-glucosidase: C5610_07025.

This pathway is Biosynthesis of secondary metabolites - Idiomarina sp. OT37-5b.
KEGG pathway idt01110
Class: Pathway map
